# Methane metabolism - Granulibacter bethesdensis CGDNIH2
KEGG pathway gbh00680
Organism: Granulibacter bethesdensis CGDNIH2 (Prokaryotes > Bacteria > Alphaproteobacteria > Granulibacter)
Genes are placed on KEGG's reference pathway by orthology. The organism may not use every step.
Only part of this genome's gene assignments is listed here.
Class: Metabolism > Energy metabolism

## Formaldehyde assimilation, serine pathway (module M00346, complete in this genome)
(1) Glycine => L-Serine. 5,10-Methylenetetrahydrofolate + Glycine + H2O <=> Tetrahydrofolate + L-Serine (R00945, EC 2.1.2.1). Catalysed by glycine hydroxymethyltransferase: GbCGDNIH2_1008.
(2) L-Serine => Hydroxypyruvate. L-Serine + Glyoxylate <=> Hydroxypyruvate + Glycine (R00588, EC 2.6.1.45). Catalysed by alanine-glyoxylate transaminase / serine-glyoxylate transaminase / serine-pyruvate transaminase: GbCGDNIH2_0048.
(3) Hydroxypyruvate => D-Glycerate. D-Glycerate + NAD+ <=> Hydroxypyruvate + NADH + H+ (R01388, EC 1.1.1.29). Catalysed by glycerate dehydrogenase: GbCGDNIH2_0049.
(4) D-Glycerate => 2-Phospho-D-glycerate. D-Glycerate + ATP <=> 2-Phospho-D-glycerate + ADP (R08572, EC 2.7.1.165). Catalysed by glycerate 2-kinase: GbCGDNIH2_0364.
(5) 2-Phospho-D-glycerate <=> Phosphoenolpyruvate. 2-Phospho-D-glycerate <=> Phosphoenolpyruvate + H2O (R00658, EC 4.2.1.11). Catalysed by enolase 1/2/3: GbCGDNIH2_1181.
(6) Phosphoenolpyruvate => Oxaloacetate. Orthophosphate + Oxaloacetate <=> H2O + Phosphoenolpyruvate + CO2 (R00345, EC 4.1.1.31). Catalysed by phosphoenolpyruvate carboxylase: GbCGDNIH2_0054, GbCGDNIH2_1334.
(7) Oxaloacetate => (S)-Malate. (S)-Malate + NAD+ <=> Oxaloacetate + NADH + H+ (R00342, EC 1.1.1.37). Catalysed by malate dehydrogenase: GbCGDNIH2_2071.
(8) (S)-Malate => L-Malyl-CoA. ATP + (S)-Malate + CoA <=> ADP + Orthophosphate + L-Malyl-CoA (R01256, EC 6.2.1.9). Catalysed by malate-CoA ligase subunit alpha: GbCGDNIH2_0053; malate-CoA ligase subunit beta: GbCGDNIH2_0052.
(9) L-Malyl-CoA => Glyoxylate. L-Malyl-CoA <=> Acetyl-CoA + Glyoxylate (R00473, EC 4.1.3.24). Catalysed by malyl-CoA/(S)-citramalyl-CoA lyase: GbCGDNIH2_0055.
(10) Glyoxylate => Glycine. Reaction R00588 (GbCGDNIH2_0048), as in step 2 of module M00346.

## Methanofuran biosynthesis (module M00935, partly present)
(1) D-Glyceraldehyde 3-phosphate => (5-Formylfuran-3-yl)methyl phosphate. (5-Formylfuran-3-yl)methyl phosphate + Orthophosphate + 2 H2O <=> 2 D-Glyceraldehyde 3-phosphate (R10935, EC 4.2.3.153). Catalysed by (5-formylfuran-3-yl)methyl phosphate synthase: GbCGDNIH2_0762.
(2) (5-Formylfuran-3-yl)methyl phosphate => [5-(Aminomethyl)furan-3-yl]methyl phosphate. Reaction R11038.
(3) [5-(Aminomethyl)furan-3-yl]methyl phosphate => [5-(Aminomethyl)furan-3-yl]methyl diphosphate. [5-(Aminomethyl)furan-3-yl]methyl phosphate + ATP <=> [5-(Aminomethyl)furan-3-yl]methyl diphosphate + ADP (R11039, EC 2.7.4.31). Catalysed by 5-(aminomethyl)-3-furanmethanol phosphate kinase: GbCGDNIH2_0763.
(4) New starting compound: L-Tyrosine => Tyramine. Reaction R00736.
(5) Tyramine => gamma-Glutamyltyramine. Reaction R10902.
(6) [5-(Aminomethyl)furan-3-yl]methyl diphosphate + gamma-Glutamyltyramine => (4-{4-[2-(gamma-L-Glutamylamino)ethyl]phenoxymethyl}furan-2-yl)methanamine. [5-(Aminomethyl)furan-3-yl]methyl diphosphate + gamma-Glutamyltyramine <=> (4-{4-[2-(gamma-L-Glutamylamino)ethyl]phenoxymethyl}furan-2-yl)methanamine + Diphosphate (R11040, EC 2.5.1.131). Catalysed by (4-(4-[2-(gamma-L-glutamylamino)ethyl]phenoxymethyl)furan-2-yl)methanamine synthase: GbCGDNIH2_0768.

## Serine biosynthesis, glycerate-3P => serine (module M00020, partly present)
(1) 3-Phospho-D-glycerate => 3-Phosphonooxypyruvate. Reaction R01513.
(2) 3-Phosphonooxypyruvate => O-Phospho-L-serine. O-Phospho-L-serine + 2-Oxoglutarate <=> 3-Phosphonooxypyruvate + L-Glutamate (R04173, EC 2.6.1.52). Catalysed by phosphoserine aminotransferase: GbCGDNIH2_0840.
(3) O-Phospho-L-serine => L-Serine. O-Phospho-L-serine + H2O <=> L-Serine + Orthophosphate (R00582, EC 3.1.3.3). Catalysed by phosphoserine phosphatase: GbCGDNIH2_1483.

## Further reactions
CO2 => Formylmethanofuran. Formylmethanofuran + 2 Oxidized ferredoxin + H2O <=> Methanofuran + 2 Reduced ferredoxin + CO2 + 2 H+ (R03015, EC 1.2.7.12). Catalysed by formylmethanofuran dehydrogenase subunit A: GbCGDNIH2_0779; formylmethanofuran dehydrogenase subunit B: GbCGDNIH2_0778; formylmethanofuran dehydrogenase subunit C: GbCGDNIH2_0781.
Formylmethanofuran => 5-Formyl-5,6,7,8-tetrahydromethanopterin. Formylmethanofuran + 5,6,7,8-Tetrahydromethanopterin <=> Methanofuran + 5-Formyl-5,6,7,8-tetrahydromethanopterin (R03390, EC 2.3.1.101). Catalysed by formylmethanofuran--tetrahydromethanopterin N-formyltransferase: GbCGDNIH2_0780.
5-Formyl-5,6,7,8-tetrahydromethanopterin <=> 5,10-Methenyltetrahydromethanopterin. 5,10-Methenyltetrahydromethanopterin + H2O <=> 5-Formyl-5,6,7,8-tetrahydromethanopterin + H+ (R03464, EC 3.5.4.27). Catalysed by methenyltetrahydromethanopterin cyclohydrolase: GbCGDNIH2_0773.
Acetate <=> Acetyl-CoA. ATP + Acetate + CoA <=> AMP + Diphosphate + Acetyl-CoA (R00235, EC 6.2.1.1). Catalysed by acetyl-CoA synthetase: GbCGDNIH2_0265.
(2R)-3-Sulfolactate => 3-Sulfopyruvate. (2R)-3-Sulfolactate + NAD+ <=> 3-Sulfopyruvate + NADH + H+ (R07136, EC 1.1.1.37). Catalysed by malate dehydrogenase: GbCGDNIH2_2071.
Glycerone phosphate <=> D-Fructose 1,6-bisphosphate. D-Fructose 1,6-bisphosphate <=> Glycerone phosphate + D-Glyceraldehyde 3-phosphate (R01068, EC 4.1.2.13). Catalysed by fructose-bisphosphate aldolase, class I: GbCGDNIH2_1090.
D-Fructose 1,6-bisphosphate => D-Fructose 6-phosphate. D-Fructose 1,6-bisphosphate + H2O <=> D-Fructose 6-phosphate + Orthophosphate (R00762, EC 3.1.3.11). Catalysed by fructose-1,6-bisphosphatase II / sedoheptulose-1,7-bisphosphatase: GbCGDNIH2_1399.
Methanol => Formaldehyde. Methanol + 2 Ferricytochrome cL <=> Formaldehyde + 2 Ferrocytochrome cL + 2 H+ (R01146, EC 1.1.2.10, 1.1.2.7). Catalysed by methanol dehydrogenase (cytochrome c) subunit 1: GbCGDNIH2_0344; methanol dehydrogenase (cytochrome c) subunit 2: GbCGDNIH2_0347; lanthanide-dependent methanol dehydrogenase: GbCGDNIH2_0122, GbCGDNIH2_0651, GbCGDNIH2_1922.
L-Serine => 5,10-Methylenetetrahydromethanopterin. L-Serine + 5,6,7,8-Tetrahydromethanopterin <=> 5,10-Methylenetetrahydromethanopterin + Glycine + H2O (R09099, EC 2.1.2.1). Catalysed by glycine hydroxymethyltransferase: GbCGDNIH2_1008.
5,10-Methylenetetrahydromethanopterin => 5,10-Methenyltetrahydromethanopterin. 5,10-Methylenetetrahydromethanopterin + NADP+ <=> 5,10-Methenyltetrahydromethanopterin + NADPH (R08059, EC 1.5.1.-). Catalysed by methylenetetrahydrofolate/methylenetetrahydromethanopterin dehydrogenase (NADP+): GbCGDNIH2_0050.
2-Phospho-D-glycerate <=> 3-Phospho-D-glycerate (R01518, EC 5.4.2.11, 5.4.2.12). Catalysed by 2,3-bisphosphoglycerate-independent phosphoglycerate mutase: GbCGDNIH2_1712; 2,3-bisphosphoglycerate-dependent phosphoglycerate mutase: GbCGDNIH2_2315.
Formate => CO2. Formate + NAD+ <=> H+ + CO2 + NADH (R00519, EC 1.17.1.9). Catalysed by formate dehydrogenase major subunit: GbCGDNIH2_1934; formate dehydrogenase iron-sulfur subunit: GbCGDNIH2_1933; formate dehydrogenase subunit delta: GbCGDNIH2_1936; formate dehydrogenase subunit gamma: GbCGDNIH2_1932.
Formylmethanofuran => Formate. Formylmethanofuran + H2O <=> Formate + Methanofuran (R08060, EC 1.2.7.12). Catalysed by formylmethanofuran dehydrogenase subunit A: GbCGDNIH2_0779; formylmethanofuran dehydrogenase subunit B: GbCGDNIH2_0778; formylmethanofuran dehydrogenase subunit C: GbCGDNIH2_0781.
5,6,7,8-Tetrahydromethanopterin + Formaldehyde => 5,10-Methylenetetrahydromethanopterin. 5,6,7,8-Tetrahydromethanopterin + Formaldehyde <=> 5,10-Methylenetetrahydromethanopterin + H2O (R08058, EC 4.2.1.147). Catalysed by 5,6,7,8-tetrahydromethanopterin hydro-lyase: GbCGDNIH2_0524, GbCGDNIH2_0770.
Methylamine => N-Methyl-L-glutamate. Methylamine + L-Glutamate <=> Ammonia + N-Methyl-L-glutamate (R01586, EC 2.1.1.21). Catalysed by methylamine---glutamate N-methyltransferase subunit A: GbCGDNIH2_2113; methylamine---glutamate N-methyltransferase subunit B: GbCGDNIH2_2112; methylamine---glutamate N-methyltransferase subunit C: GbCGDNIH2_2111.
N-Methyl-L-glutamate => Formaldehyde. N-Methyl-L-glutamate + Acceptor + H2O <=> L-Glutamate + Formaldehyde + Reduced acceptor (R00609, EC 1.5.99.5). Catalysed by methylglutamate dehydrogenase subunit A: GbCGDNIH2_0177; methylglutamate dehydrogenase subunit B: GbCGDNIH2_0175; methylglutamate dehydrogenase subunit C: GbCGDNIH2_0174; methylglutamate dehydrogenase subunit D: GbCGDNIH2_0173.
Trimethylamine => Trimethylamine N-oxide. Trimethylamine + NADPH + H+ + Oxygen <=> Trimethylamine N-oxide + NADP+ + H2O (R05623, EC 1.14.13.148). Catalysed by trimethylamine monooxygenase: GbCGDNIH2_1825.
Trimethylamine N-oxide => Dimethylamine. Trimethylamine N-oxide <=> Dimethylamine + Formaldehyde (R02512, EC 4.1.2.32). Catalysed by trimethylamine-oxide aldolase: GbCGDNIH2_1824.

## Modules complete in this genome
Formaldehyde assimilation, serine pathway (M00346)
